One subsystem of EMBL GEMs Rodentibacter heylii 1998236014, a genome-scale metabolic model of Rodentibacter heylii 1998236014: 3 reactions and 3 genes.
The model file names no subsystems; reactions are grouped by the subsystem or pathway that their identifiers have in BiGG, VMH, KEGG or MetaCyc, so a group may be only a fragment of its pathway.

1. Methylglyoxal synthase, EC 4.2.3.3
   Dihydroxyacetone phosphate => Methylglyoxal + Phosphate  (cytosol)
   Genes: WP_077462437.1 (can also be spontaneous)

2. Lactoylglutathione lyase, EC 4.4.1.5
   Reduced glutathione + Methylglyoxal => (R)-S-Lactoylglutathione  (cytosol)
   Genes: WP_077462731.1

3. Hydroxyacylglutathione hydrolase, EC 3.1.2.6
   H2O + (R)-S-Lactoylglutathione => Reduced glutathione + H+ + D-Lactate  (cytosol)
   Genes: WP_077463817.1

Subsystem: Methylglyoxal Metabolism